iJS2012_centralMets (SBRG/sbaas): Glutamate metabolism
Organism: an organism or community that the file does not name
5 reactions.
The model file names no subsystems; reactions are grouped by the subsystem or pathway that their identifiers have in BiGG, VMH, KEGG or MetaCyc, so a group may be only a fragment of its pathway.

1. Glutamine synthetase, EC 6.3.1.2
   ATP C10H12N5O13P3 + glu-L + Ammonium => ADP C10H12N5O10P2 + gln-L + H+ + Phosphate  (cytosol)

2. Glutaminase, EC 1.4.1.13, 1.4.7.1, 3.5.1.2
   gln-L + H2O => glu-L + Ammonium  (cytosol)

3. Glutamate Decarboxylase, EC 4.1.1.15
   glu-L + H+ => 4-Aminobutanoate + CO2  (cytosol)

4. Glutamate dehydrogenase (NADP), EC 1.4.1.13, 1.4.1.3, 1.4.1.4
   glu-L + H2O + NADP+ => 2-Oxoglutarate + H+ + NADPH + Ammonium  (cytosol)

5. Glutamate synthase (NADPH), EC 1.4.1.13
   2-Oxoglutarate + gln-L + H+ + NADPH => 2 glu-L + NADP+  (cytosol)